One subsystem of 190146.13 (emmamglass/ProbioticsAndWomensHealth), a genome-scale metabolic model of Actinotignum urinale: 6 reactions and 3 genes.
The model file names no subsystems; reactions are grouped by the subsystem or pathway that their identifiers have in BiGG, VMH, KEGG or MetaCyc, so a group may be only a fragment of its pathway.
Identifiers like asg:FB03_06440 are KEGG genes, often of other species, which seem to stand in for this genome's matching genes.

reaction | equation | compartment | EC | gene rule | PMID
Rxnbwi-11.D | Pyridoxal + ATP ⇌ Pyridoxal phosphate + ADP + H+ | cytosol | 2.7.1.35 | asg:FB03_06440 | -
2.7.1.35 (Plastidal) | Pyridoxol + ATP ⇌ Pyridoxine phosphate + ADP + H+ | cytosol | 2.7.1.-, 2.7.1.35 | asg:FB03_06440 | -
2.7.1.35 (Plastidal) | PM + ATP ⇌ Pyridoxamine phosphate + ADP + H+ | cytosol | 2.7.1.35 | asg:FB03_06440 | -
O-Phospho-4-hydroxy-L-threonine phospho-lyase (adding water) | 4-(Phosphonooxy)-threonine + H2O → 4-Hydroxy-L-threonine + Phosphate | cytosol | 4.2.3.1 | actt:DDD63_00120 | -
NAD-dependent threonine 4-phosphate dehydrogenase | NAD + 4-(Phosphonooxy)-threonine ⇌ 2-Amino-3-oxo-4-phosphonooxybutyrate + NADH + H+ | cytosol | 1.1.1.262 | rhj:HZY79_12550 | -
rxn05116 | H+ + 2-Amino-3-oxo-4-phosphonooxybutyrate → 3-Amino-2-oxopropyl phosphate + CO2 | cytosol | - | rhj:HZY79_12550 | -

Genes: asg:FB03_06440, actt:DDD63_00120, rhj:HZY79_12550

Subsystem: Vitamin B6 metabolism